# Cardiolipin Biosynthesis CL(20:5(5Z,8Z,11Z,14Z,17Z)/20:2(11Z,14Z)/18:1(9Z)/18:0) (SMP0247218)

Organism: Homo sapiens
Category: Metabolite Pathway / Metabolic

## Summary
Cardiolipin (CL) is an important component of the inner mitochondrial membrane where it constitutes about 20% of the total lipid composition. It is essential for the optimal function of numerous enzymes that are involved in mitochondrial energy metabolism (Wikipedia). Cardiolipin biosynthesis occurs mainly in the mitochondria, but there also exists an alternative synthesis route for CDP-diacylglycerol that takes place in the endoplasmic reticulum. This second route may supplement this pathway. All membrane-localized enzymes are coloured dark green in the image. First, dihydroxyacetone phosphate (or glycerone phosphate) from glycolysis is used by the cytosolic enzyme glycerol-3-phosphate dehydrogenase [NAD(+)] to synthesize sn-glycerol 3-phosphate. Second, the mitochondrial outer membrane enzyme glycerol-3-phosphate acyltransferase esterifies an acyl-group to the sn-1 position of sn-glycerol 3-phosphate to form 1-acyl-sn-glycerol 3-phosphate (lysophosphatidic acid or LPA). Third, the enzyme 1-acyl-sn-glycerol-3-phosphate acyltransferase converts LPA into phosphatidic acid (PA or 1,2-diacyl-sn-glycerol 3-phosphate) by esterifying an acyl-group to the sn-2 position of the glycerol backbone. PA is then transferred to the inner mitochondrial membrane to continue cardiolipin synthesis. Fourth, magnesium-dependent phosphatidate cytidylyltransferase catalyzes the conversion of PA into CDP-diacylglycerol. Fifth, CDP-diacylglycerol--glycerol-3-phosphate 3-phosphatidyltransferase synthesizes phosphatidylglycerophosphate (PGP). Sixth, phosphatidylglycerophosphatase and protein-tyrosine phosphatase dephosphorylates PGP to form phosphatidylglycerol (PG). Last, cardiolipin synthase catalyzes the synthesis of cardiolipin by transferring a phosphatidyl group from a second CDP-diacylglycerol to PG. It requires a divalent metal cation cofactor.

## Reactions among these elements
1. Dihydroxyacetone phosphate + NADH => Glycerol 3-phosphate + NAD; catalysed by Glycerol-3-phosphate dehydrogenase [NAD(+)], cytoplasmic (GPD1)
2. Eicosapentaenoyl-CoA + Glycerol 3-phosphate => Coenzyme A + LysoPA(20:5(5Z,8Z,11Z,14Z,17Z)/0:0); catalysed by Glycerol-3-phosphate acyltransferase (GPAM)

## Proteins
Glycerol-3-phosphate dehydrogenase [NAD(+)], cytoplasmic (GPD1, P21695); 1-Acyl-sn-glycerol-3-phosphate acyltransferase epsilon (AGPAT5, Q9NUQ2); Phosphatidate cytidylyltransferase 2 (CDS2, O95674); CDP-diacylglycerol--glycerol-3-phosphate 3-phosphatidyltransferase, mitochondrial (PGS1, Q32NB8); Phosphatidylglycerophosphatase and protein-tyrosine phosphatase 1 (PTPMT1, Q8WUK0); Cardiolipin synthase (CRLS1, Q9UJA2); Glycerol-3-phosphate acyltransferase

## Genes in the diagram
GPAM

## Metabolites
CDP-DG(18:1(9Z)/18:0); Coenzyme A; Cytidine monophosphate; Cytidine triphosphate; Dihydroxyacetone phosphate; Eicosadienoyl-CoA; Eicosapentaenoyl-CoA; Glycerol 3-phosphate; Hydrogen Ion; LysoPA(20:5(5Z,8Z,11Z,14Z,17Z)/0:0); NAD; NADH; PA(20:5(5Z,8Z,11Z,14Z,17Z)/20:2(11Z,14Z)); PG(16:0/16:0); Phosphate; Pyrophosphate; Water

## References
PMID 16678169, PMID 21173190, PMID 22409430, PMID 18238778, PMID 24549054, PMID 7772607, PMID 14702039, PMID 17974005